One subsystem of AGORA2 Streptococcus sobrinus NIDR 6715 7, a genome-scale metabolic model of Streptococcus sobrinus NIDR 6715 7, version 2.01: 21 reactions and 14 genes.

1. O-Acetyl-L-homoserine acetate-lyase, EC 2.5.1.49
   O-Acetyl-L-homoserine + Reduced thioredoxin + thiosulfate(2-) <=> Acetate + H+ + L-homocysteine + Sulfite + Oxidized thioredoxin  (cytosol)
   Genes: DLJ51_RS06410

2. cysteine synthase (Thiosulfate), EC 2.5.1.47
   O-Acetyl-L-serine + Reduced thioredoxin + thiosulfate(2-) <=> Acetate + L-cysteine + H+ + Sulfite + Oxidized thioredoxin  (cytosol)
   Genes: DLJ51_RS08840

3. Cysteine Desulfhydrase, EC 4.4.1.1
   L-cysteine + H2O => Hydrogen sulfide + Ammonium + Pyruvate  (cytosol)
   Genes: DLJ51_RS06865

4. O-acetylhomoserine (thiol)-lyase, EC 2.5.1.49
   O-Acetyl-L-homoserine + Hydrogen sulfide => Acetate + H+ + L-homocysteine  (cytosol)
   Genes: DLJ51_RS06410

5. homocysteine S-methyltransferase, EC 2.1.1.10
   S-Adenosyl-L-methionine + L-homocysteine => S-Adenosyl-L-homocysteine + H+ + L-methionine  (cytosol)
   Genes: DLJ51_RS04905

6. Methyltransferase, EC 2.1.1.-
   5 Methyltetrahydropteroyltri L glutamate + S-Adenosyl-L-homocysteine + H+ <=> S-Adenosyl-L-methionine + Tetrahydropteroyltri L glutamate  (cytosol)
   Genes: DLJ51_RS03895 or DLJ51_RS04045

7. S-adenosylhomocysteine nucleosidase reversible, EC 3.2.2.9
   S-Adenosyl-L-homocysteine + H2O <=> Adenine + S-Ribosyl-L-homocysteine  (cytosol)
   Genes: DLJ51_RS08160 and DLJ51_RS08160

8. S-ribosylhomocysteine cleavage enzyme, EC 4.4.1.21
   S-Ribosyl-L-homocysteine => 4,5-dihydroxy-2,3-pentanedione + L-homocysteine  (cytosol)
   Genes: DLJ51_RS01755

9. Homocysteine Methyltransferase, EC 2.1.1.10
   L-homocysteine + S-Methyl-L-methionine => H+ + 2 L-methionine  (cytosol)
   Genes: DLJ51_RS04905

10. Methionine Adenosyltransferase, EC 2.5.1.6
   ATP + H2O + L-methionine => S-Adenosyl-L-methionine + phosphate + Diphosphate  (cytosol)
   Genes: DLJ51_RS05970

11. L-methionine-S-oxide reductase, reversible, EC 1.8.4.13, 1.8.4.14
   L-Methionine Sulfoxide + Reduced thioredoxin <=> H2O + L-methionine + Oxidized thioredoxin  (cytosol)
   Genes: DLJ51_RS08520

12. 5 methyltetrahydropteroyltriglutamate homocysteine S methyltransferase, EC 2.1.1.14
   5 Methyltetrahydropteroyltri L glutamate + L-homocysteine => L-methionine + Tetrahydropteroyltri L glutamate  (cytosol)
   Genes: DLJ51_RS03895 or DLJ51_RS04045

13. cysteine synthase, EC 2.5.1.47
   O-Acetyl-L-serine + Hydrogen sulfide => Acetate + L-cysteine + H+  (cytosol)
   Genes: DLJ51_RS08840

14. O-Acetyl-L-homoserine succinate-lyase (adding cysteine), EC 2.5.1.48
   O-Acetyl-L-homoserine + L-cysteine => Acetate + L-cystathionine + H+  (cytosol)
   Genes: DLJ51_RS08610

15. cystathionine b-lyase, EC 4.4.1.8
   L-cystathionine + H2O => L-homocysteine + Ammonium + Pyruvate  (cytosol)
   Genes: DLJ51_RS06865

16. O-succinylhomoserine lyase reversible, EC 4.2.99.9
   L-cysteine + O-Succinyl-L-homoserine <=> L-cystathionine + H+ + Succinate  (cytosol)
   Genes: DLJ51_RS08610

17. O-succinylhomoserine lyase (H2S), irreversible, EC 4.2.99.9
   Hydrogen sulfide + O-Succinyl-L-homoserine => H+ + L-homocysteine + Succinate  (cytosol)
   Genes: DLJ51_RS06410

18. homoserine O-succinyltransferase, EC 2.3.1.46
   L-homoserine + Succinyl-CoA => CoA + O-Succinyl-L-homoserine  (cytosol)
   Genes: DLJ51_RS06395

19. O-succinylhomoserine lyase (elimination)
   H2O + O-Succinyl-L-homoserine => 2-Oxobutanoate + H+ + Ammonium + Succinate  (cytosol)
   Genes: DLJ51_RS08610

20. Serine acetyltransferase (EC 2.3.1.30)
   Acetyl-CoA + L-serine => O-Acetyl-L-serine + CoA  (cytosol)
   Genes: DLJ51_RS09320

21. 2-keto-4-methylthiobutyrate transamination, EC 2.6.1.5, 2.6.1.57
   2-keto-4-methylthiobutyrate + L-glutamate => 2-Oxoglutarate + L-methionine  (cytosol)
   Genes: DLJ51_RS07445

Genes: DLJ51_RS03895, DLJ51_RS04045, DLJ51_RS08160, DLJ51_RS06410, DLJ51_RS06865, DLJ51_RS08840, DLJ51_RS04905, DLJ51_RS06395, DLJ51_RS05970, DLJ51_RS08610, DLJ51_RS08520, DLJ51_RS01755, DLJ51_RS09320, DLJ51_RS07445

Subsystem: Methionine and cysteine metabolism